AGORA2 Streptococcus agalactiae FSL S3 090: Geraniol degradation
Organism: Streptococcus agalactiae FSL S3 090
3 reactions and 5 genes.

- H2O + NAD+ + trans-Citral <-> Geranic acid + 2 H+ + NADH in the cytosol. geranial:NAD+ oxidoreductase, encoded by SAG0038_RS113250 or WP_000542452.1.
- 3-Hydroxy-5-methylhex-4-enoyl-CoA + NAD+ <-> 5-Methyl-3-oxo-4-hexenoyl-CoA + H+ + NADH in the cytosol. 3-hydroxy-5-methylhex-4-enoyl-CoA:NAD+ oxidoreductase, encoded by SAG0038_RS114360.
- 3-Hydroxy-3-(4-methylpent-3-en-1-yl)glutaryl-CoA <-> 7-Methyl-3-oxo-6-octenoyl-CoA + Acetate in the cytosol. 3-hydroxy-3-(4-methylpent-3-en-1-yl)glutaryl-CoA acetate-lyase, encoded by WP_000654093.1 or SAG0038_RS121105.

Genes: SAG0038_RS113250, WP_000542452.1, SAG0038_RS114360, WP_000654093.1, SAG0038_RS121105